staphylopine biosynthesis in an organism or community that the file does not name
Subsystem of GCA_010669225.1 (dienerlab/2026_strain_course), a genome-scale metabolic model of an organism or community that the file does not name. It holds 5 reactions and 1 gene.

1. glutamine racemase (rxn00417_c0), EC 5.1.1.10, 5.1.1.1
   L-Glutamine <-> D-Glutamine  (cytosol)
   Genes: CP048627_1_2239

2. serine racemase (rxn00425_c0), EC 5.1.1.10, 5.1.1.1
   L-Serine <-> D-Serine  (cytosol)
   Genes: CP048627_1_2239

3. ornithine racemase (rxn00472_c0), EC 5.1.1.10, 5.1.1.1
   Ornithine <-> D-Ornithine  (cytosol)
   Genes: CP048627_1_2239

4. 2-Amino-3-mercaptopropionic acid racemase (rxn00652_c0), EC 5.1.1.10, 5.1.1.1
   L-Cysteine <-> D-Cysteine  (cytosol)
   Genes: CP048627_1_2239

5. amino-acid racemase (rxn05955_c0), EC 5.1.1.10, 5.1.1.1
   L-Amino acid <-> D-Amino acid  (cytosol)
   Genes: CP048627_1_2239